Pantothenate and CoA biosynthesis in Bartonella bacilliformis
Subsystem of 774.13 (emmamglass/PATHGENN), a genome-scale metabolic model of Bartonella bacilliformis. It holds 10 reactions and 7 genes.
The model file names no subsystems; reactions are grouped by the subsystem or pathway that their identifiers have in BiGG, VMH, KEGG or MetaCyc, so a group may be only a fragment of its pathway.
The model names genes by KEGG entries, such as bbk:BARBAKC583_0917. These are probably homologs, not this organism's own genes.

1. 2,3-Dihydroxy-3-Methylbutanoate:Nadp+ Oxidoreductase (Isomerizing), EC 1.1.1.86
   NADPH + ALCTT + H+ <-> NADP + 2,3-Dihydroxy-isovalerate  (cytosol)
   Genes: bbk:BARBAKC583_0917

2. ATP:pantothenate 4'-phosphotransferase, EC 2.7.1.33, 2.7.1.34
   Pantetheine + ATP <-> Phosphopantetheine + ADP + H+  (cytosol)
   Genes: bbk:BARBAKC583_1263

3. Pantetheine-Phosphate Adenylyltransferase, EC 2.7.7.3
   ATP + Phosphopantetheine -> Dephospho-CoA + PPi  (cytosol)
   Genes: bbk:BARBAKC583_0738

4. Dephospho-Coa Kinase, EC 2.7.1.24
   ATP + Dephospho-CoA -> ADP + CoA + H+  (cytosol)
   Genes: bbk:BARBAKC583_0005

5. ATP:pantothenate 4'-phosphotransferase, EC 2.7.1.33
   PAN + ATP <-> 4-phosphopantothenate + ADP + H+  (cytosol)
   Genes: bbk:BARBAKC583_1263

6. (R)-4'-Phosphopantothenate:L-Cysteine Ligase, EC 6.3.2.5
   4-phosphopantothenate + CTP + L-Cysteine -> PPi + CMP + 2 H+ + (R)-4'-Phosphopantothenoyl-L-cysteine  (cytosol)
   Genes: bbk:BARBAKC583_1349

7. ATP:pantothenate 4'-phosphotransferase, EC 2.7.1.33
   N-Pantothenoylcysteine + ATP <-> (R)-4'-Phosphopantothenoyl-L-cysteine + ADP + H+  (cytosol)
   Genes: bbk:BARBAKC583_1263

8. N-[(R)-4'-Phosphopantothenoyl]-L-cysteine carboxy-lyase, EC 4.1.1.36
   (R)-4'-Phosphopantothenoyl-L-cysteine + H+ -> CO2 + Phosphopantetheine  (cytosol)
   Genes: bbk:BARBAKC583_1349

9. 3-CH3-2-OXOBUTANOATE-OH-CH3-XFER-RXN, EC 2.1.2.11
   H2O + 3-Methyl-2-oxobutanoate + 5-10-Methylenetetrahydrofolate <-> 2-Dehydropantoate + Tetrahydrofolate  (cytosol)
   Genes: bbk:BARBAKC583_0477

10. CoA:apo-[acyl-carrier-protein] pantetheinephosphotransferase, EC 2.7.8.-, 2.7.8.7
   apo-ACP + CoA <-> Adenosine 3-5-bisphosphate + ACP  (cytosol)
   Genes: bbk:BARBAKC583_0471

Genes: bbk:BARBAKC583_0917, bbk:BARBAKC583_1263, bbk:BARBAKC583_0477, bbk:BARBAKC583_1349, bbk:BARBAKC583_0738, bbk:BARBAKC583_0471, bbk:BARBAKC583_0005